One subsystem of AGORA2 Escherichia coli PA11, a genome-scale metabolic model of Escherichia coli PA11, version 2.01: 569 reactions and 105 genes.

- ATP + H2O -> ADP + H+ + phosphate in the cytosol. Demand for ATP, Cytosolic, no gene assigned.
- -> DNA replication in the cytosol. DNA replication, encoded by BB94_RS06560 and BB94_RS06785 and BB94_RS02105 and BB94_RS10650 and unknown genes and BB94_RS03250 and BB94_RS21930 and BB94_RS19660 and unknown genes and (BB94_RS01470 or BB94_RS26210 or BB94_RS23450) and BB94_RS03245 and BB94_RS15565 and BB94_RS09640 and BB94_RS06715 and BB94_RS20405 and BB94_RS02715 and BB94_RS03260 and BB94_RS16605.
- -> Protein biosynthesis in the cytosol. Protein biosynthesis, encoded by BB94_RS05035 and BB94_RS05045 and BB94_RS18270 and BB94_RS04985 and BB94_RS08745 and (BB94_RS21325 or BB94_RS05075) and BB94_RS05065 and BB94_RS01865 and BB94_RS05085 and BB94_RS05775 and BB94_RS13610 and BB94_RS14000 and BB94_RS04980 and BB94_RS09695 and BB94_RS04990 and BB94_RS03240 and BB94_RS03725 and BB94_RS05100 and BB94_RS05010 and BB94_RS04945 and BB94_RS05055 and BB94_RS06065 and BB94_RS08730 and BB94_RS06565 and BB94_RS01860 and BB94_RS22695 and BB94_RS04975 and BB94_RS00270 and BB94_RS05060 and BB94_RS00485 and BB94_RS0125755 and BB94_RS00275 and BB94_RS00735 and BB94_RS04995 and BB94_RS04970 and BB94_RS22005 and BB94_RS09175 and BB94_RS05960 and BB94_RS05030 and BB94_RS0123600 and unknown gene and BB94_RS19650 and BB94_RS05025 and BB94_RS01855 and unknown gene and BB94_RS11240 and BB94_RS18095 and BB94_RS13620 and BB94_RS21910 and BB94_RS04940 and BB94_RS00745 and BB94_RS05040 and BB94_RS05080 and BB94_RS13615 and BB94_RS05770 and BB94_RS05050 and BB94_RS05130 and BB94_RS00740 and BB94_RS05005 and BB94_RS05020 and unknown gene and BB94_RS03730 and BB94_RS13600 and BB94_RS05090 and BB94_RS08365 and BB94_RS13605 and BB94_RS20105 and unknown gene and BB94_RS05000 and (BB94_RS21320 or BB94_RS17205 or BB94_RS02100) and (BB94_RS07350 or BB94_RS01105) and BB94_RS16655 and BB94_RS12805 and BB94_RS04770 and BB94_RS05965 and BB94_RS05015 and BB94_RS12855.
- -> RNA transcription in the cytosol. RNA transcription, encoded by BB94_RS03235 and BB94_RS08740 and unknown gene and BB94_RS10185 and unknown gene and BB94_RS06045 and BB94_RS08905 and BB94_RS01850 and unknown gene and BB94_RS05095 and BB94_RS06610 and BB94_RS01845 and BB94_RS06555.
Boundary reactions, cytosol, leaves the system: 4-Hydroxy-benzyl alcohol; 5-deoxyribose; 5-Methylthio-D-ribose; S-Adenosyl-4-methylthio-2-oxobutanoate; glycolaldehyde; Hydroquinone; Sodium; Biotin; 5-Deoxyadenosine; glycine betaine; KDO(2)-lipid IV(A) with laurate; [ThiS protein].
Boundary reactions, cytosol, both ways: 4,5-dihydroxy-2,3-pentanedione; Produced biomass; Peptidoglycan polymer (n-1 subunits); 5,6-Dimethylbenzimidazole; Sulfur; Thiocarboxy-[ThiS protein].
Boundary reactions, extracellular space, both ways: 1,5-Diaminopentane; 1-hydroxy S-ibuprofen; 1-hydroxy S-ibuprofen-glucuronide; 1-OH-midazolam-glucuronide; 1-OH-midazolam; 2-Dehydro-3-deoxy-D-gluconate; 2-Demethylmenaquinone 8; 2-hydroxy-atorvastatin-acid / ortho-hydroxy-atorvastatin acid; 2-hydroxy-atorvastatin-acyl-glucuronide; 2-hydroxy-atorvastatin-lactone / ortho-hydroxy-atorvastatin lactone; 2-hydroxy-atorvastatin-lactone-glucuronide; 2-hydroxy-S-ibuprofen; 2-hydroxy S-ibuprofen-glucuronide; 2-Oxobutanoate; 2-Hydroxycarbamazepine; 2-Hydroxy Carbamazepine Glucuronide; 2-Hydroxymetronidazole; 2-Hydroxymetronidazole Glucuronide; L-dopa; 3-hydroxy S-ibuprofen; 3-hydroxy S-ibuprofen-glucuronide; 3-methoxy-acetaminophen; 3-Hydroxycarbamazepine; 3-Hydroxy Carbamazepine Glucuronide; 3-Hydroxydesloratadine; 3-Hydroxydesloratadine Glucuronide; 3-Hydroxy N-Desethylamiodarone (3-Hydroxy_MDEA) (M8); 3-Hydroxy N-Desethylamiodarone Glucuronide (3-Hydroxy_MDEA_Glc) (M15); 3-Hydroxymorphinan; 3-Hydroxymorphinan O-Glucuronide; 4-Aminobutanoate; 4-Aminobenzoate; 4-Dehydroxytempol; 4-Dehydroxytempol 1-O-Glucuronide; 4-OH-midazolam-glucuronide; 4-Hydroxydiclofenac; 4-Hydroxydiclofenac Glucuronide; 4-Hydroxybenzyl Ketoprofen; 4-Hydroxybenzyl Ketoprofen Glucuronide; 4-Hydroxy Levamisole (M1); 4-Hydroxy Levamisole Glucuronide; 4-Hydroxymethamphetamine; 4-Hydroxymethamphetamine Glucuronide; 4-Hydroxypropanolol; 4-Hydroxypropranolol Glucuronide; 4-Hydroxytriazolam; 4-Hydroxy Triazolam Glucuronide; 4-Hydroxyvoriconazole; 4-Hydroxyvoriconazole Glucuronide; 4-OH-midazolam; 5-Aminosalicylic Acid (Mesalamine); 5-Fluorouracil; 5-Methyltetrahydrofolate; 5-Hydroxy-Sulfapyridine; 5-Hydroxy-Sulfapyridine-O-Glucuronide; 5-hydroxy-fluvastatin; 5-hydroxy-fluvastatin-glucuronide; 6-beta-OH-gliclazide; 6-beta-OH-gliclazide-glucuronide; 6-hydroxy-fluvastatin; 6-hydroxy-fluvastatin-glucuronide; 7-Aminoclonazepam; 7-beta-OH-gliclazide; 7-beta-OH-gliclazide-glucuronide; 7-Dehydrochenodeoxycholate; 3alpha,12alpha-Dihydroxy-7-oxo-5beta-cholanate; 7-hydroxy-Efavirenz; 7-hydroxy-Efavirenz Glucuronide; 8,14-Dihydroxyefavirenz; 8,14-Dihydroxyefavirenz Glucuronide; 8-hydroxy-Efavirenz; 8-hydroxy-Efavirenz Glucuronide; chenodeoxycholate; L-cysteate(1-); N-Hydroxylated Phenacetin; N-Hydroxylated Phenacetin Glucuronide; R-6-Hydroxywarfarin; R-6-Hydroxywarfarin Glucuronate; R-7-Hydroxywarfarin; R-7-Hydroxy Warfarin Glucuronate; R-8-Hydroxywarfarin; R-8-Hydroxywarfarin Glucuronate; S-4-Hydroxywarfarin; S-4-Hydroxywarfarin Glucuronate; S-6-Hydroxywarfarin; S-6-Hydroxywarfarin Glucuronate; Acetate; N-Acetyl-5-Aminosalicylic Acid; Acetyl 4-Aminobenzoylglycine; Acetyl 4-Aminobenzoylglycine Glucuronide; Acetaldehyde; N-acetyl-D-glucosamine; N-Acetylisoniazid; acetaminophen/ paracetamol; Acetaminophen Glucuronide; Acetaminophen glucuronide; Adenosine; Adenosylcobalamin; 2-Oxoglutarate; D-alanine; L-alanine; L-alanyl-L-aspartate; L-alanyl-L-glutamine; L-alanyl-L-glutamate; L-alanylglycine; L-alanyl-L-histidine; L-alanyl-L-leucine; L-alanyl-L-threonine; Allantoin; 4-Hydroxyalprazolam; 4-Hydroxyalprazolam Glucuronide; Alpha-Hydroxyalprazolam; Alpha-Hydroxyalprazolam Glucuronide; Desmethylalfentanil (AM14); Desmethylalfentanil Glucuronide (AM14 Glucuronide); AM1c (cyclosporine); AM1c-glucuronide (cyclosporine); N-(4-Hydroxyphenyl)Propanamide (AM5); N-(4-Hydroxyphenyl)Propanamide Glucuronide (AM5 Glucuronide); Desmethylnoralfentanil (AM6); Desmethylnoralfentanil Glucuronide (AM6 Glucuronide); Amiodarone; Carboxylamiodarone (M12); Carboxylamiodarone Glucuronide (M19); Amiodarone Glucuronide (M16); 4-Aminobenzoylglycine; 4-Aminobenzoylglycine Glucuronide; Oxidation Product Of M3 M6; Amantadine M6 Glucuronide; 7-Amino Nitrozepam; L-arabinose; Arbutin; L-arginine; L-asparagine; arsenite; arsenate; L-aspartate; atorvastatin-acid; atorvastatin-acyl-glucuronide / G2; atorvastatin-ether-glucuronide -G1; atorvastatin-lactone; atorvastatin-lactone-ether-glucuronide / G3; (Bis-(P-Hydroxyphenyl)-Pyridyl-2-Methane; Bis-(P-Hydroxy-Phenyl)-Pyridyl-2-Methane Glucuronide; BILR 355; BILR M10; BILR M12; BILR M14; BILR M15; BILR M16.
Boundary reactions, extracellular space, both ways: BILR M7; Bosentan; Bosentan Glucuronide; Biotin; butanesulfonate; benzoate; Benzoic Acid Glucuronide; calcium(2+); S-carboxy ibuprofen; S-carboxy ibuprofen glucuronide; Cob(I)alamin; Cob(II)alamin; Carbamazepine; Carbamazepine Glucuronide; Cadmium; CD6168; CD6168 Glucuronide; L-cysteinylglycine; Chloramphenicol; Chloramphenicol 3-Glucuronide; Choline; Cholate; Citrate; Chloride; Celecoxib; Carboxycelecoxib; Carboxycelecoxib Glucuronide; Celecoxib Glucuronide; Clopidogrel Carboxylic Acid; Clopidogrel Acyl-Beta-D-Glucuronide; Carbon dioxide; Co2+; L-Carnitine; cerivastatin-M1; cerivastatin-M23; cytosine; crotonobetaine; Cu2+; cerivastatin-M1-glucuronide; cerivastatin-M23-glucuronide; Cyanate; Cytidine; Clonazepam; Deaminated Amiodarone (M5); Deaminated Amiodarone Glucuronide (M14); 2-deoxyadenosine; Diclofenac; Diclofenac Acyl Glucuronide; Deoxycytidine; Di-N-Desethylamiodarone (DDEA); Di-N-Desethylamiodarone Glucuronide Conjugate (DDEA_Glc); Desmethylastemizole; Desmethylastemozole Glucuronide; Gemcitabine; 2,2-Difluorodeoxyuridine; Deoxyguanosine; 2,3-dihydroxicinnamic acid; 3-(2,3-Dihydroxyphenyl)propanoate; Digoxin; Digoxin 16-Glucuronide; Deoxyinosine; Deleobuvir; Deleobuvir Glucuronide; Dimethylamine; Dimethyl sulfide; Dimethyl sulfoxide; 5-O-Desmethyl Donepezil; 6-O-Desmethyldonepezil; Donepezil Metabolite M11; Donepezil Metabolite M12; Donepezil Metabolite M13; Donepezil Metabolite M14; Donepezil Metabolite M9; Etravarine Dihydroxylated (M4, M5, M6); Etravarine Dihydroxylated Glucuronide; Dihydroxyvoriconazole; Dihydroxyvoriconazole Glucuronide; Dopamine; 2-deoxy-D-ribose; Deoxyuridine; Dextrorphan; Dextrorphan O-Glucuronide; Efavirenz; Efavirenz Glucuronide; Eltrombopag; Eltrombopag Glucuronide (M2); Eltrombopag M3 (Glucuronide Conjugate); Eltrombopag M4 (Glucuronide Conjugate); Estradiol c; 17beta-estradiol 3-glucosiduronic acid; Estriol c; 16-Glucuronide-estriol; Estrone cytosol; estrone 3-glucosiduronic acid; Ethanolamine; ethanesulfonate; Ethanol; Ezetimibe; Ezetimibe Glucuronide; formaldehyde; 5-Fluorocytosine; Fe2+; Fe3+; Ferrichrome; Folate; Formate; D-Fructose; D-Fructuronate; L-Fucose 1-phosphate; Fumarate; fluvastatin; fluvstatin-glucuronide; des-isopropyl-dihydro-fluvastatin-tetranor; des-isopropyl-dihydro-fluvastatin-tetranor-glucuronide; D-Glucose 6-phosphate; D-Galactose; D-Galactarate; D-Galactonate; galactitol; D-Galacturonate; D-Glucosamine; gamma-butyrobetaine; glucuronide-conjugate of 3-methoxy-acetaminophen; D-glucose; D-gluconate; D-glucarate(2-); D-glucuronate; L-glutamine; Galantamine; Galantamine Glucuronide; L-glutamate; Glycine; Glycyl-L-asparagine; Glycyl-L-aspartate; glycine betaine; Glycerol; Glycerol 3-phosphate; Gly-Cys; Glycyl-L-glutamine; Glycyl-L-glutamate; Glycylleucine; Glycyl-L-methionine; Glycylphenylalanine; Glycylproline; Glycyl-L-tyrosine; Gemfibrozil; Gemfibrozil 1-O-Beta-Glucuronide; Gemfibrozil M1 (4-Ring Hydroxylated Metabolite); Gemfibrozil M2 (Benzyl Alcohol Metabolite); Gemfibrozil M3 (Benzoic Acid Metabolite).
Boundary reactions, extracellular space, both ways: M3 Glucuronide; M2 Glucuronide; M1 Glucuronide; Guanosine; glucuronide-thiomethyl-acetaminophen conjugate; proton; Hydrogen; Water; Hexadecanoate (n-C16:0); hexanesulfonate; Hg2+; L-histidine; Hesperetin; Hesperetin 3,7-Diglucuronide; Hesperetin 3-O-Glucuronide (Aglycone Of Hesperidin); Hesperetin 3-O-Sulfate; Hesperetin 3-O-Glucuronide 7-Sulfate; Hesperetin 7-O-Glucuronide (Aglycone Of Hesperidin); Hesperetin 7-O-Sulfate; Hesperetin 7-O-Glucuronide 3-Sulfate; Hypoxanthine; ibuprofen-S; ibuprofen acyl glucuronide; L-Idonate; L-isoleucine; Indomethacin; Indomethacin Glucuronide; indole-3-acetate; Indole; Inosine; Indinavir; Indanyl Glucuronide M1; Isethionic acid; Isoniazid; Isosorbide 5-Mononitrate; Isosorbide 5-Mononitrate 2-Beta-D-Glucuronide; potassium; Ketoprofen (2-(3-Benzoylphenyl)Propionic Acid); Ketoprofen Glucuronide; D-lactate; L-lactate; Lactulose; Lactose; L-leucine; Losartan-E3174/ losartan-M6; Losartan; Losartan-N1-glucuronide; Losartan-M4 (glucuronide derivative); Losartan-N2-glucuronide / Losartan-M7; L-lysine; L-malate; Maltose; Maltohexaose; maltotriose; D-Mannose; D-Mannose 6-phosphate; mannotriose (beta-1,4); Midazolam; Midazolam Glucuronide; Midazolam-Glucuronide; Melibiose; methanol; D-Methionine; L-methionine; L-methionyl-L-alanine; L-methionine-R-sulfoxide; L-Methionine Sulfoxide; magnesium; Misonidazole; Misonidazole Glucuronide; Mn2+; D-Mannitol; 3-(n-Morpholino)Propanesulfonic Acid; Menaquinone 7; Menaquinone 8; Morphine; Morphine 3-Glucuronide; Morphine 6-Glucuronide; methanesulfonate; Metronidazole; Metronidazole Beta-D-Glucuronide; Sodium; Nicotinate; Nicotinamide; Nitrosochloramphenicol; Ammonium; NMN; Nitrite; Nitrate; Nisoldipine (M5); Nisoldipine (M5) Glucuronide; Norverapamil; Norverapamil Glucuronide; Nitrazepam, Benzalin, Neozepam; O2; octadecanoate (n-C18:0); O-Desmethylepigalantamine; O-Desmethylepigalantamine Glucuronide; O-Desmethylgalantamine; O-Desmethylgalantamine Glucuronide; Etravarine Monohydroxylated (M1, M2, M3); Etravarine Monohydroxylated Glucuronide (M7); P-Hydroxyphenobarbital; Phenobarbital O-Glucuronide; Ornithine; phenylacetate; Lead; p-Cresol; L-phenylalanine; Protoheme; p-hydroxyphenylpropionic acid; 3-(3-Hydroxyphenyl)Propionate Glucuronide; Phenacetin Glucuronide; hydrogenphosphate; Pimelate; (R)-Pantothenate; Propionate; Diphosphate; Phenylpropanoate; L-proline; Probenecid; Probenecid Acyl Beta-D-Glucuronide; Prontosil; Prontosil Glucuronide; Propranolol; Propranolol Glucuronide; Paroxetine Mi; Paroxetine Mii; Paroxetine Mii Glucuronide; Paroxetine Mi Glucuronide; Putrescine; pitavastatin; pitavastatin-glucuronide; pravastatin; pravastatin glucuronide; Pyridoxamine; Pyridoxal; Pyridoxine; Ubiquinone-8; R406; Lactam N-Glucuronide Of R406; R529; Glucuronide R529; R788 (Fostamatinib); Regorafenib; regorafenib-N-ß-glucuronide; Repaglinide; Repaglinide Acyl-Beta-D-Glucuronide; D-ribose; Riboflavin.
Boundary reactions, extracellular space, both ways: SKF 104557 (N-Despropyl Ropinirole); SKF 104557 Carbamyl Glucuronide; SKF 96990; SKF 96990 Glucuronide; Hydroxy Ropinirole; SKF 89124 Glucuronide; rosuvastatin; rosuvastatin-glucuronide; Salicin; Sb-611855 (Intermediate Of M3); Sb_Y (Intermediate Of M4); D-glucitol; SCH 488128; SCH 57871; SCH 57871 Glucuronide; selenate; selenite; D-serine; L-serine; Nw 1689 (N-Dealkylated Safinamide); Nw 1689 Acyl Glucuronide; Sulfathiazole; Sulfathiazole Glucuronide; Siroheme; simvastatin-acyl-glucuronide; 2-Sulfamoylacetylphenol; 2-Sulfamoylacetylphenol Glucuronide; simvastatin dihydroxy acid form; SN-38; SN38 glucuronide; sulfate; Spermidine; Sulfinpyrazone; Sulfinpyrazone Glucuronide; Sulfinpyrazone Sulfone; Sulfinpyrazone Sulfone Glucuronide; Sitagliptin; Sitagliptin M3 (Ether Glucuronide Conjugate Of A Hydroxylated Derivative); Sitagliptin M4 (N-Carbomyl Glucuronide Conjugate); Succinate; Sucrose; sulfoacetate; D-Tagaturonate; N-(2-Methyl-3-Chlorophenyl)-Anthranilic Acid; Taurine; Troglitazone; Troglitazone Glucuronide; 5,6,7,8-Tetrahydrofolate; Thiamin; L-threonine; thiomethyl-sulphoxide-conjugate-acetaminophen; Thymidine; Tolfenamic Acid; Tolfenamic Acid 1A; Tolfenamic Acid 1B; Tolfenamic Acid 1X; Tolfenamic Acid 2; Tolfenamic Acid 2A; Tolfenamic Acid 3; Tolfenamic Acid 4; N-(2-Hydroxymethyl-3-Chlorophenyl)-Anthranilic Acid; N-(2-Hydroxymethyl-3-Chloro-4-Hydroxyphenyl)-Anthranilic Acid; N-(2-Formyl-3-Chlorophenyl) Anthranilic Acid; N-(2-Methyl-3- Chloro-4-Hydroxyphenyl)-Anthranilic Acid; Tolfenamic Acid M4A; N-(2-Methyl-3-Chloro-5-Hydroxyphenyl)-Anthranilic Acid; Tolfenamic Acid M5A; Tolfenamic Acid M5B; N-(2-Carboxy-3-Chlorophenyl)-Anthranilic Acid; N-(2-Methyl-3-Chloro-4-Metoxyphenyl)-Anthranilic Acid; Telmisartan; Telmisartan Glucuronide; trimethylamine; thiomethyl-conjugate-acetaminophen; Trimethylamine N-oxide; Tolcapone; Tolcapone N-Acetyl Amino Metabolite; Tolcapone N-Acetyl Amino Glucuronide; Tolcapone Amine Derivative; Tolcapone Amine Glucuronide; Tolcapone 3-Beta-D-Glucuronide; Tempol 1-O-Glucuronide And 4-O-Glucoside; Tempol 4-O-Glucoside; Tempol 4-O-Glucuronide; Tempol Hydroxylamine; Trehalose; L-tryptophan; thiomethyl-sulphoxide-acetaminophen-glucuronide; thiosulfate(2-); tetradecanoate (n-C14:0); L-tyrosine; uracil; Uridine; L-valine; Xanthine; aldehydo-D-xylose; Zinc.

Subsystem: Exchange/demand reaction